One subsystem of AGORA2 Campylobacter jejuni jejuni 81 176, a genome-scale metabolic model of Campylobacter jejuni jejuni 81 176, version 2.01: 11 reactions and 12 genes.

1. 3-deoxy-D-arabino-heptulosonate 7-phosphate synthetase, EC 4.1.2.15
   D-Erythrose 4-phosphate + Water + Phosphoenolpyruvate => 2-Dehydro-3-deoxy-D-arabino-heptonate 7-phosphate + hydrogenphosphate  (cytosol)
   Genes: 6666666.58933.peg.746
   MetaNetX MNXR1486

2. 3-dehydroquinate synthase, EC 4.2.3.4
   2-Dehydro-3-deoxy-D-arabino-heptonate 7-phosphate => 3-Dehydroquinate + hydrogenphosphate  (cytosol)
   Genes: 6666666.58933.peg.1022
   MetaNetX MNXR1594

3. 3-dehydroquinate dehydratase, irreversible, EC 4.2.1.10
   3-Dehydroquinate => 3-Dehydroshikimate + Water  (cytosol)
   Genes: 6666666.58933.peg.124
   MetaNetX MNXR55233

4. shikimate dehydrogenase, EC 1.1.1.25
   3-Dehydroshikimate + proton + Nicotinamide adenine dinucleotide phosphate - reduced <=> Nicotinamide adenine dinucleotide phosphate + Shikimate  (cytosol)
   Genes: 6666666.58933.peg.449
   MetaNetX MNXR55917

5. shikimate kinase, EC 2.7.1.71
   ATP + Shikimate => ADP + proton + Shikimate 5-phosphate  (cytosol)
   Genes: 354242.17.405_1.peg
   MetaNetX MNXR4842

6. 3-phosphoshikimate 1-carboxyvinyltransferase, EC 2.5.1.19
   Phosphoenolpyruvate + Shikimate 5-phosphate <=> 5-O-(1-Carboxyvinyl)-3-phosphoshikimate + hydrogenphosphate  (cytosol)
   Genes: 354242.17.918.peg or 354242.17.919.peg
   MetaNetX MNXR4464

7. chorismate synthase, EC 4.2.3.5
   5-O-(1-Carboxyvinyl)-3-phosphoshikimate => chorismate + hydrogenphosphate  (cytosol)
   Genes: 354242.17.1687.peg
   MetaNetX MNXR1160

8. chorismate mutase, EC 5.4.99.5
   chorismate => Prephenate  (cytosol)
   Genes: 354242.17.330_10_13.peg
   MetaNetX MNXR1159

9. L-arogenate:2-oxoglutarate aminotransferase, EC 2.6.1.57
   L-Arogenate + Oxaloacetate <=> L-aspartate + Prephenate  (cytosol)
   Genes: 354242.17.170_21.peg or 354242.17.331_17_20.peg or 354242.17.331_17_20.peg or 354242.17.786_21.peg
   MetaNetX MNXR8691

10. prephenate dehydratase, EC 4.2.1.51
   proton + Prephenate => Carbon dioxide + Water + keto-phenylpyruvate  (cytosol)
   Genes: 354242.17.330_10_13.peg
   MetaNetX MNXR4404

11. Phenylalanine Transaminase, EC 2.6.1.1, 2.6.1.42, 2.6.1.5, 2.6.1.57, 2.6.1.58, 2.6.1.9
   2-Oxoglutarate + L-phenylalanine <=> L-glutamate + keto-phenylpyruvate  (cytosol)
   Genes: 354242.17.170_21.peg or 354242.17.331_17_20.peg or 354242.17.331_17_20.peg or 354242.17.786_21.peg
   Rhea 25155; KEGG R00694; MetaNetX MNXR102631

Genes: 354242.17.330_10_13.peg, 354242.17.1687.peg, 6666666.58933.peg.746, 6666666.58933.peg.1022, 6666666.58933.peg.124, 354242.17.170_21.peg, 354242.17.331_17_20.peg, 354242.17.786_21.peg, 354242.17.918.peg, 354242.17.919.peg, 6666666.58933.peg.449, 354242.17.405_1.peg

Subsystem: Phenylalanine metabolism